Streptomycin biosynthesis in Anaerolinea thermophila (strain DSM 14523 / JCM 11388 / NBRC 100420 / UNI-1)
Subsystem of Path2Models BMID000000140949, a genome-scale metabolic model of Anaerolinea thermophila (strain DSM 14523 / JCM 11388 / NBRC 100420 / UNI-1). It holds 7 reactions and 17 genes.
The model assigns no subsystems; reactions are grouped by the KEGG pathway of their KEGG reaction, so a group may be only a fragment of its pathway. Arrows are two-way because the pipeline did not curate directions.

reaction | equation | compartment | EC | gene rule | PMID
ATP:D-glucose 6-phosphotransferase | H(+) + beta-D-glucose 6-phosphate(2-) + ADP ⇌ ATP + D-glucopyranose | intracellular | 2.7.1.1, 2.7.1.2 | ANT_13270 | -
1D-myo-inositol-3-phosphate lyase (isomerizing) | beta-D-glucose 6-phosphate(2-) ⇌ 1D-myo-inositol 3-phosphate(2-) | intracellular | 5.5.1.4 | ANT_12130 or MetaCyc_GH0F_1235_MONOMER | -
1D-myo-Inositol 3-phosphate phosphohydrolase | H2O + 1D-myo-inositol 3-phosphate(2-) ⇌ myo-inositol + phosphate | intracellular | 3.1.3.25 | ANT_05880 or MetaCyc_GH0F_776_MONOMER | -
dTDP-6-deoxy-L-talose:NADP+ 4-oxidoreductase | H(+) + dTDP-4-dehydro-6-deoxy-L-mannose(2-) + NADPH ⇌ NADP(+) + dTDP-6-deoxy-beta-L-mannose | intracellular | 1.1.1.133, 1.1.1.134 | ANT_06350 or ANT_29320 or MetaCyc_GH0F_649_MONOMER or MetaCyc_GH0F_2987_MONOMER | -
dTDP-4-dehydro-6-deoxy-D-glucose 3,5-epimerase | dTDP-4-dehydro-6-deoxy-L-mannose(2-) ⇌ dTDP-4-dehydro-6-deoxy-alpha-D-glucose | intracellular | 5.1.3.13 | ANT_29350 or MetaCyc_GH0F_2990_MONOMER | -
dTDPglucose 4,6-hydro-lyase | H2O + dTDP-4-dehydro-6-deoxy-alpha-D-glucose ⇌ dTDP-alpha-D-glucose | intracellular | 4.2.1.46 | ANT_11670 or ANT_29340 or MetaCyc_GH0F_2989_MONOMER | -
dTTP:alpha-D-glucose-1-phosphate thymidylyltransferase | H(+) + diphosphate(3-) + dTDP-alpha-D-glucose ⇌ H(+) + dTTP(3-) + alpha-D-glucose 1-phosphate(2-) | intracellular | 2.7.7.24, 2.7.7.33 | ANT_03150 or ANT_29330 or MetaCyc_GH0F_2988_MONOMER | -